Fatty acid oxidation in Klebsiella pneumoniae subsp pneumoniae ST258 490
Subsystem of AGORA2 Klebsiella pneumoniae subsp pneumoniae ST258 490, a genome-scale metabolic model of Klebsiella pneumoniae subsp pneumoniae ST258 490, version 2.01. It holds 20 reactions and 33 genes.
Reactions are grouped by the subsystem they have in other AGORA2 strains.

1. acetyl-CoA C-acyltransferase (butanoyl-CoA) (r) (ACACT2r), EC 2.3.1.16
   Acetyl-CoA + Butanoyl-CoA ⇌ 3-Oxohexanoyl-CoA + Coenzyme A  (cytoplasm)
   Genes: B333_RS0103765 or B333_RS0108055 or WP_004151639.1 or B333_RS0107155 or B333_RS0112395 or B333_RS0104660 or B333_RS0104660 or WP_002916052.1 or B333_RS0112395 or B333_RS0107155 or WP_004151558.1 or B333_RS0103765 or WP_002913358.1 or WP_004151182.1 or WP_004151578.1 or B333_RS0124020 or WP_004152058.1 or B333_RS0108055
   MetaNetX MNXR343

2. acetyl-CoA C-acyltransferase (hexanoyl-CoA) (r) (ACACT3r), EC 2.3.1.16
   Acetyl-CoA + Hexanoyl-CoA (n-C6:0CoA) ⇌ 3-Oxooctanoyl-CoA + Coenzyme A  (cytoplasm)
   Genes: B333_RS0108055 or B333_RS0103765 or B333_RS0107155 or WP_004151639.1 or B333_RS0112395 or B333_RS0104660
   MetaNetX MNXR344

3. acetyl-CoA C-acyltransferase (octanoyl-CoA) (r) (ACACT4r), EC 2.3.1.16
   Acetyl-CoA + Octanoyl-CoA (n-C8:0CoA) ⇌ 3-Oxodecanoyl-CoA + Coenzyme A  (cytoplasm)
   Genes: B333_RS0112395 or B333_RS0104660 or B333_RS0103765 or B333_RS0108055 or WP_004151639.1 or B333_RS0107155
   MetaNetX MNXR345

4. acetyl-CoA C-acyltransferase (decanoyl-CoA) (r) (ACACT5r), EC 2.3.1.16
   Acetyl-CoA + Decanoyl-CoA (n-C10:0CoA) ⇌ 3-Oxododecanoyl-CoA + Coenzyme A  (cytoplasm)
   Genes: B333_RS0112395 or B333_RS0104660 or B333_RS0108055 or B333_RS0103765 or B333_RS0107155 or WP_004151639.1
   MetaNetX MNXR346

5. acetyl-CoA C-acyltransferase (dodecanoyl-CoA) (r) (ACACT6r), EC 2.3.1.16
   Acetyl-CoA + Dodecanoyl-CoA (n-C12:0CoA) ⇌ 3-Oxotetradecanoyl-CoA + Coenzyme A  (cytoplasm)
   Genes: B333_RS0104660 or B333_RS0112395 or B333_RS0107155 or WP_004151639.1 or B333_RS0108055 or B333_RS0103765
   MetaNetX MNXR347

6. acetyl-CoA C-acyltransferase (tetradecanoyl-CoA) (r) (ACACT7r), EC 2.3.1.16
   Acetyl-CoA + Tetradecanoyl-CoA (n-C14:0CoA) ⇌ 3-oxopalmitoyl-CoA(4-) + Coenzyme A  (cytoplasm)
   Genes: B333_RS0112395 or B333_RS0104660 or B333_RS0108055 or B333_RS0103765 or B333_RS0107155 or WP_004151639.1
   MetaNetX MNXR348

7. O-Acylcarnitine acylhydrolase (ACAH)
   Water + O-Acylcarnitine ⇌ R total + L-Carnitine + proton  (cytoplasm)
   Genes: WP_002886900.1 or B333_RS0123050 or WP_002895166.1

8. Acylcoa Hydrolase, Cis, Cis-11, 14-Eicosadienoyl Coenzyme A (CE4843HYDc)
   cis,cis-11,14-eicosadienoyl-CoA + Water → Coenzyme A + Cis,Cis-11,14-Eicosadienoic Acid + proton  (cytoplasm)
   Genes: WP_004151123.1 or B333_RS0100595

9. (13Z,16Z)-Docosadi-13,16-enoyl-CoA hydrolase (DCOAH)
   (13Z,16Z)-Docosadi-13,16-enoyl-CoA + Water ⇌ Coenzyme A + 13,16-Docosadienoic acid + 2 proton  (cytoplasm)
   Genes: WP_004151123.1 or B333_RS0100595

10. fatty-acyl-ACP hydrolase (FA80ACPHi), EC 3.1.2.21
   Water + Octanoyl-ACP (n-C8:0ACP) → acyl carrier protein + proton + octanoate (n-C8:0)  (cytoplasm)
   Genes: B333_RS0100595 or WP_004151123.1
   MetaNetX MNXR82687

11. Acetyl Coenzyme A Acp Transacylase (ACOATA), EC 2.3.1.38
   acyl carrier protein + Acetyl-CoA ⇌ Acetyl-ACP + Coenzyme A  (cytoplasm)
   Genes: B333_RS0102945 and (B333_RS0102965 or B333_RS0106715)
   MetaNetX MNXR35617

12. fatty-acyl-ACP hydrolase (FAACPH)
   Decanoyl-ACP (n-C10:0ACP) + Water ⇌ acyl carrier protein + caprate + proton  (cytoplasm)
   Genes: B333_RS0100595 or WP_004151123.1

13. Malonyl Coenzyme A-Acp Transacylase (MCOATA), EC 2.3.1.85
   acyl carrier protein + Malonyl-CoA ⇌ Coenzyme A + Malonyl-[acyl-carrier protein]  (cytoplasm)
   Genes: B333_RS0102950 or WP_002899289.1 or B333_RS0118905
   MetaNetX MNXR35619

14. (3S)-3-Hydroxyacyl-CoA:NAD+ oxidoreductase (HACLCOAOR)
   (S)-3-Hydroxyacyl-CoA + Nicotinamide adenine dinucleotide ⇌ 3-Oxoacyl-CoA + proton + Nicotinamide adenine dinucleotide - reduced  (cytoplasm)
   Genes: B333_RS0108050 or B333_RS0112400 or B333_RS0103760 or WP_071526697.1

15. (S)-3-Hydroxybutanoyl-CoA:NADP+ oxidoreductase (HBCOAOR)
   3-Hydroxybutanoyl-CoA + Nicotinamide adenine dinucleotide phosphate ⇌ Acetoacetyl-CoA + 2 proton + Nicotinamide adenine dinucleotide phosphate - reduced  (cytoplasm)
   Genes: B333_RS0108050 or WP_004151181.1

16. Palmitoyl Coenzyme A Hydrolase (HMR_0366), EC 3.1.2.2
   clupanodonyl CoA + Water → clupanodonic acid + Coenzyme A + proton  (cytoplasm)
   Genes: WP_004151123.1 or B333_RS0100595

17. Palmitoyl Coenzyme A Hydrolase (HMR_0382), EC 3.1.2.2
   11Z,14Z,17Z-Eicosatrienoyl Coenzyme A + Water → 11,14,17-Eicosatrienoic acid + Coenzyme A + proton  (cytoplasm)
   Genes: B333_RS0100595 or WP_004151123.1

18. Palmitoyl Coenzyme A Hydrolase (HMR_0414), EC 3.1.2.2
   adrenyl coenzyme A + Water → adrenic acid + Coenzyme A + proton  (cytoplasm)
   Genes: B333_RS0100595 or WP_004151123.1

19. (9S,10S)-10-hydroxy-9-(phosphonooxy)octadecanoate phosphohydrolase (HPODPH)
   Water + (9S,10S)-10-Hydroxy-9-(phosphonooxy)octadecanoate ⇌ (9S,10S)-9,10-Dihydroxyoctadecanoate + proton + hydrogenphosphate  (cytoplasm)
   Genes: WP_004151656.1

20. Palmitoyl-CoA:retinol O-acyltransferase (PCOAAT)
   O2 + Palmitoyl-CoA (n-C16:0CoA) + All-trans-Retinol → Retinyl Palmitate + Coenzyme A + Water  (cytoplasm)
   Genes: WP_002913196.1 or B333_RS0103585 or WP_002913722.1